One subsystem of AGORA2 Streptococcus agalactiae GB00663, a genome-scale metabolic model of Streptococcus agalactiae GB00663, version 2.01: 18 reactions and 25 genes.

1. 1-Pyrroline-4-hydroxy-2-carboxylate aminohydrolase (decyclizing), EC 3.5.4.22
   1-Pyrroline-4-hydroxy-2-carboxylate + H2O + H+ <=> 2,5-Dioxopentanoate + Ammonium  (cytosol)
   Genes: SAG0338_RS114080

2. 5-deoxyadenosine nuclosidase
   5-Deoxyadenosine + H2O => 5-deoxyribose + Adenine  (cytosol)

3. Adenosylmethionine Decarboxylase, EC 4.1.1.50
   S-Adenosyl-L-methionine + H+ => S-Adenosylmethioninamine + CO2  (cytosol)

4. L-Arginine:glycine amidinotransferase
   4-Aminobutanoate + L-arginine <=> 4-Guanidinobutanoate + Ornithine  (cytosol)
   Genes: SAG0338_RS117210 or fsa or SAG0338_RS118120

5. ornithine transaminase, EC 2.6.1.13
   2-Oxoglutarate + Ornithine => L-Glutamate 5-semialdehyde + L-glutamate  (cytosol)

6. glutamate 5-kinase, EC 2.7.2.11
   ATP + L-glutamate => ADP + L-Glutamate 5-phosphate  (cytosol)
   Genes: 1154929.3.649.peg

7. Arginine deiminase, EC 3.5.3.6
   L-arginine + H2O => L-citrulline + Ammonium  (cytosol)
   Genes: (SAG0338_RS112475 or WP_000194841.1) or (SAG0338_RS112475 or WP_000194841.1)

8. Carbamate kinase, EC 2.7.2.2
   ATP + CO2 + Ammonium <=> ADP + Carbamoyl phosphate + 2 H+  (cytosol)
   Genes: WP_000237848.1 or SAG0338_RS112660 or arcC or SAG0338_RS112460

9. N-acetylornithine carbamoyltransferase, EC 2.1.3.9
   N(2)-acetyl-L-ornithine + Carbamoyl phosphate => N-Acetyl-L-citrulline + phosphate  (cytosol)
   Genes: QOR44_RS01290 or tkt or SAG0338_RS118380 or QOR44_RS01285

10. Creatinine iminohydrolase
   creatinine + H2O + H+ <=> N-Methylhydantoin + Ammonium  (cytosol)
   Genes: SAG0338_RS114070

11. L-Erythro-4-Hydroxyglutamate:2-Oxoglutarate Aminotransferase, EC 2.6.1.1
   2-Oxoglutarate + erythro-4-hydroxy-L-glutamate(1-) => 4-hydroxy-2-oxoglutarate(2-) + L-glutamate  (cytosol)
   Genes: QOR44_RS02875 or SAG0338_RS115125

12. 2-dehydro-3-deoxy-phosphogluconate aldolase, EC 4.1.2.14
   4-hydroxy-2-oxoglutarate(2-) <=> glyoxylate + Pyruvate  (cytosol)
   Genes: ((SAG0338_RS117435 or SAG0338_RS114305) and (SAG0338_RS114305 or SAG0338_RS117435)) or (SAG0338_RS114305 or SAG0338_RS117435)

13. gamma-glutamyl-gamma aminobutyric acid dehydrogenase, EC 1.2.1.-
   gamma-glutamyl-gamma-butyraldehyde + H2O + NADP+ <=> gamma-glutamyl-gamma aminobutyric acid + 2 H+ + NADPH  (cytosol)
   Genes: WP_000542446.1 or SAG0338_RS120135

14. Gamma-glutamyl-gamma aminobutyric acid dehydrogenase, NAD, EC 1.2.1.-
   gamma-glutamyl-gamma-butyraldehyde + H2O + NAD+ <=> gamma-glutamyl-gamma aminobutyric acid + 2 H+ + NADH  (cytosol)
   Genes: SAG0338_RS120135 or WP_000542446.1

15. methylthioadenosine nucleosidase, EC 3.2.2.16
   5-Methylthioadenosine + H2O => 5-Methylthio-D-ribose + Adenine  (cytosol)
   Genes: SAG0338_RS119290 and SAG0338_RS119290

16. L-ProlineNADP+ 5-oxidoreductase, EC 1.5.1.2
   NADP+ + L-proline <=> 1-Pyrroline-5-carboxylate + 2 H+ + NADPH  (cytosol)
   Genes: SAG0338_RS118555 or WP_001865901.1

17. L-ProlineNAD+ 5-Oxidoreductase, EC 1.5.1.2, 1.5.99.8
   NAD+ + L-proline => 1-Pyrroline-5-carboxylate + 2 H+ + NADH  (cytosol)
   Genes: SAG0338_RS118555 or WP_001865901.1

18. Succinylarginine dihydrolase, EC 2.6.1.69
   2 H2O + 2 H+ + N2-Succinyl-L-arginine => CO2 + 2 Ammonium + N2-Succinyl-L-ornithine  (cytosol)
   Genes: SAG0338_RS112475 or WP_000194841.1

Subsystem: Arginine and proline metabolism